Chloroalkane and chloroalkene degradation in Prevotella sp. UBA630 (metagenomic species pangenome msp_0687)
Subsystem of Gut microbiome atlas model msp_0687, a genome-scale metabolic model of Prevotella sp. UBA630 (metagenomic species pangenome msp_0687). It holds 3 reactions.
The model file names no subsystems; reactions are grouped by the subsystem or pathway that their identifiers have in BiGG, VMH, KEGG or MetaCyc, so a group may be only a fragment of its pathway.

- H2O + Dutch liquid <-> H+ + Cl- + 2-Chloroethanol in the cytosol. 1,2-Dichloroethane halidohydrolase (EC 3.8.1.5), no gene assigned.
- H2O + trans-1,3-Dichloropropene <-> H+ + Cl- + trans-3-Chloro-2-propene-1-ol in the cytosol. trans-1,3-Dichloropropene chlorohydrolase (EC 3.8.1.5), no gene assigned.
- H2O + cis-1,3-Dichloropropene <-> H+ + Cl- + cis-3-Chloro-2-propene-1-ol in the cytosol. cis-1,3-Dichloropropene chlorohydrolase (EC 3.8.1.5), no gene assigned.